One subsystem of Lactobacillus amylovorus GRL 1112 (Tjmoutinho/Lactobacillus), a genome-scale metabolic model of Lactobacillus amylovorus GRL 1112: 7 reactions and 4 genes.
The model file names no subsystems; reactions are grouped by the subsystem or pathway that their identifiers have in BiGG, VMH, KEGG or MetaCyc, so a group may be only a fragment of its pathway.

- H2O + N-acetyl-LL-2,6-diaminopimelate ⇌ Acetate + LL-2,6-Diaminopimelate in the cytosol. N6-Acetyl-LL-2,6-diaminoheptanedioate amidohydrolase (EC 3.5.1.47), encoded by 695560_._3_._peg_._892.
- LL-2,6-Diaminopimelate ⇌ meso-2,6-Diaminopimelate in the cytosol. LL-2,6-Diaminoheptanedioate 2-epimerase (EC 5.1.1.7), encoded by 695560_._3_._peg_._888.
- H+ + meso-2,6-Diaminopimelate → CO2 + L-Lysine in the cytosol. meso-2,6-diaminoheptanedioate carboxy-lyase (L-lysine-forming) (EC 4.1.1.20), encoded by 695560_._3_._peg_._890.
- ATP + meso-2,6-Diaminopimelate + UDP-N-acetylmuramoyl-L-alanyl-D-glutamate → ADP + Phosphate + H+ + UDP-N-acetylmuramoyl-L-alanyl-D-gamma-glutamyl-meso-2-6-diaminopimelate in the cytosol. UDP-N-acetylmuramoyl-L-alanyl-D-glutamate:(L)-meso-2,6-diaminoheptanedioate gamma-ligase (ADP-forming) (EC 6.3.2.13), no gene assigned.
- ATP + Ala-Ala + UDP-N-acetylmuramoyl-L-alanyl-D-gamma-glutamyl-meso-2-6-diaminopimelate → ADP + Phosphate + H+ + UDP-N-acetylmuramoyl-L-alanyl-D-glutamyl-6-carboxy-L-lysyl-D-alanyl- D-alanine in the cytosol. UDP-N-acetylmuramoyl-L-alanyl-D-glutamyl-meso-2,6-diaminoheptanedioate:D-alanyl-D-alanine ligase(ADP-forming) (EC 6.3.2.10, 6.3.2.15), no gene assigned.
- L-2-Amino-6-oxopimelate → H2O + H+ + tetrahydrodipicolinate in the cytosol. rxn03012 (EC 3.5.99.-), no gene assigned.
- H2O + Acetyl-CoA + tetrahydrodipicolinate ⇌ CoA + L-2-Acetamido-6-oxopimelate in the cytosol. Acetyl-CoA:L-2,3,4,5-tetrahydrodipicolinate N2-acetyltransferase (EC 2.3.1.89), encoded by 695560_._3_._peg_._891.

Genes: 695560_._3_._peg_._891, 695560_._3_._peg_._888, 695560_._3_._peg_._892, 695560_._3_._peg_._890

Subsystem: Lysine biosynthesis